Purine catabolism in Laribacter hongkongensis HLHK9
Subsystem of AGORA 1.03 Laribacter hongkongensis HLHK9, a genome-scale metabolic model of Laribacter hongkongensis HLHK9. It holds 10 reactions and 7 genes.

reaction | equation | compartment | EC | gene rule | PMID
5AIZCDC: 5aizc decarboxylase | 5-amino-1-(5-phospho-D-ribosyl)imidazole-4-carboxylate + proton → 5-amino-1-(5-phospho-D-ribosyl)imidazole + carbon dioxide | cytosol | - | 557598.5.peg.2882 or 557598.5.peg.2883 | -
ADA: Adenosine Deaminase | Adenosine + Water + proton → Inosine + Ammonium | cytosol | 3.5.4.4 | 557598.5.peg.1158 | -
PUNP5: Purine-Nucleoside Phosphorylase (Inosine) | Inosine + hydrogenphosphate ⇌ Hypoxanthine + alpha-D-Ribose 1-phosphate | cytosol | 2.4.2.1, 2.4.2.15 | 557598.5.peg.2308 | -
PUNP6: Purine-Nucleoside Phosphorylase (Deoxyinosine) | Deoxyinosine + hydrogenphosphate ⇌ 2-Deoxy-D-ribose 1-phosphate + Hypoxanthine | cytosol | 2.4.2.1, 2.4.2.4 | 557598.5.peg.2308 | -
PUNP2: Purine-Nucleoside Phosphorylase (Deoxyadenosine) | 2-deoxyadenosine + hydrogenphosphate ⇌ 2-Deoxy-D-ribose 1-phosphate + Adenine | cytosol | 2.4.2.1 | 557598.5.peg.2308 | -
PUNP4: Purine-Nucleoside Phosphorylase (Deoxyguanosine) | Deoxyguanosine + hydrogenphosphate ⇌ 2-Deoxy-D-ribose 1-phosphate + Guanine | cytosol | 2.4.2.1, 2.4.2.4 | 557598.5.peg.2308 | -
GUAD: Guanine Deaminase | Guanine + Water + proton → Ammonium + Xanthine | cytosol | 3.5.4.3 | 557598.5.peg.150 | -
XPPT: xanthine phosphoribosyltransferase | 5-Phospho-alpha-D-ribose 1-diphosphate + Xanthine → Diphosphate + Xanthosine 5-phosphate | cytosol | 2.4.2.22, 2.4.2.8 | 557598.5.peg.2688 or 557598.5.peg.297 | -
PUNP3: Purine-Nucleoside Phosphorylase (Guanosine) | Guanosine + hydrogenphosphate ⇌ Guanine + alpha-D-Ribose 1-phosphate | cytosol | 2.4.2.1, 2.4.2.15 | 557598.5.peg.2308 | -
NTD11: 5-Nucleotidase (IMP) | Water + IMP → Inosine + hydrogenphosphate | cytosol | 3.1.3.5, 3.1.3.99 | - | -